One subsystem of Achromobacter xylosoxidans GCA_001299235.1 (cristalzucsd/Achromobacter_xylosoxidans), a genome-scale metabolic model of Achromobacter xylosoxidans: 14 reactions and 11 genes.
The model file names no subsystems; reactions are grouped by the subsystem or pathway that their identifiers have in BiGG, VMH, KEGG or MetaCyc, so a group may be only a fragment of its pathway.

1. Murein polymerizing transglycosylase
   2 Undecaprenyl-diphospho-N-acetylmuramoyl-(N-acetylglucosamine)-L-ala-D-glu-meso-2,6-diaminopimeloyl-D-ala-D-ala [cytoplasm] → 2 H+ [cytoplasm] + Two linked disacharide pentapeptide murein units (uncrosslinked, middle of chain) [periplasm] + 2 Undecaprenyl diphosphate [cytoplasm]
   Genes: (G_CUJ32982__46__1 and G_CUJ52420__46__1) or (G_CUJ43083__46__1 and G_CUJ32982__46__1) or (G_CUI39569__46__1 and G_CUJ32982__46__1) or (G_CUJ14272__46__1 and G_CUJ32982__46__1)
   MetaNetX MNXR143249

2. Murein polymerizing transglycosylase 2 (three linked units)
   Two linked disacharide pentapeptide murein units (uncrosslinked, middle of chain) [periplasm] + Undecaprenyl-diphospho-N-acetylmuramoyl-(N-acetylglucosamine)-L-ala-D-glu-meso-2,6-diaminopimeloyl-D-ala-D-ala [cytoplasm] → H+ [cytoplasm] + Undecaprenyl diphosphate [cytoplasm] + Three linked disacharide pentapeptide murein units (uncrosslinked, middle of chain) [periplasm]
   Genes: (G_CUJ32982__46__1 and G_CUJ52420__46__1) or (G_CUJ43083__46__1 and G_CUJ32982__46__1) or (G_CUI39569__46__1 and G_CUJ32982__46__1) or (G_CUJ14272__46__1 and G_CUJ32982__46__1)
   MetaNetX MNXR143250

3. Murein crosslinking transpeptidase 1A:(A2pm->D-ala) (periplasm)
   Three linked disacharide pentapeptide murein units (uncrosslinked, middle of chain) → Three disacharide linked murein units (pentapeptide crosslinked tetrapeptide (A2pm->D-ala) tetrapeptide corsslinked tetrapeptide (A2pm->D-ala)) (middle of chain) + 2 D-Alanine  (periplasm)
   Genes: (G_CUJ18839__46__1 and G_CUJ33070__46__1 and G_CUJ43083__46__1) or (G_CUJ18839__46__1 and G_CUJ33070__46__1 and G_CUJ14272__46__1)
   MetaNetX MNXR143205

4. Murein D,D-carboxypeptidase (murein5px4px4p) (periplasm), EC 3.4.16.4
   H2O + Three disacharide linked murein units (pentapeptide crosslinked tetrapeptide (A2pm->D-ala) tetrapeptide corsslinked tetrapeptide (A2pm->D-ala)) (middle of chain) → D-Alanine + Three disacharide linked murein units (tetrapeptide crosslinked tetrapeptide (A2pm->D-ala) & tetrapeptide corsslinked tetrapeptide (A2pm->D-ala)) (middle of chain)  (periplasm)
   Genes: G_CUJ69650__46__1 or G_CUI94763__46__1 or G_CUI94763__46__1 or G_CUJ18839__46__1
   MetaNetX MNXR143207

5. Murein D,D-carboxypeptidase (murein5p5p) (periplasm), EC 3.4.16.4
   Two linked disacharide pentapeptide murein units (uncrosslinked, middle of chain) + H2O → Two linked disacharide pentapeptide and tetrapeptide murein units (uncrosslinked, middle of chain) + D-Alanine  (periplasm)
   Genes: G_CUJ69650__46__1 or G_CUI94763__46__1 or G_CUI94763__46__1 or G_CUJ18839__46__1
   MetaNetX MNXR101431

6. Murein D,D-carboxypeptidase (murein5p4p) (periplasm), EC 3.4.16.4
   H2O + Two linked disacharide pentapeptide and tetrapeptide murein units (uncrosslinked, middle of chain) → Two linked disacharide tetrapeptide murein units (uncrosslinked, middle of chain) + D-Alanine  (periplasm)
   Genes: G_CUJ69650__46__1 or G_CUI94763__46__1 or G_CUI94763__46__1 or G_CUJ18839__46__1
   MetaNetX MNXR143208

7. Murein L,D-carboxypeptidase (murein4p4p) (periplasm), EC 3.4.17.13
   H2O + Two linked disacharide tetrapeptide murein units (uncrosslinked, middle of chain) → D-Alanine + Two linked disacharide tetrapeptide and tripeptide murein units (uncrosslinked, middle of chain)  (periplasm)
   Genes: G_CUI64005__46__1 or G_CUI70502__46__1
   MetaNetX MNXR143238

8. Murein L,D-carboxypeptidase (murein4p3p) (periplasm), EC 3.4.17.13
   H2O + Two linked disacharide tetrapeptide and tripeptide murein units (uncrosslinked, middle of chain) → Two linked disacharide tripeptide murein units (uncrosslinked, middle of chain) + D-Alanine  (periplasm)
   Genes: G_CUI64005__46__1 or G_CUI70502__46__1
   MetaNetX MNXR143240

9. Murein L,D-carboxypeptidase (murein5p5p) (periplasm), EC 3.4.17.13
   Two linked disacharide pentapeptide murein units (uncrosslinked, middle of chain) + H2O → D-Alanyl-D-alanine + Two linked disacharide pentapeptide and tripeptide murein units (uncrosslinked, middle of chain)  (periplasm)
   Genes: G_CUI64005__46__1 or G_CUI70502__46__1
   MetaNetX MNXR143239

10. Murein D,D-carboxypeptidase (murein5p3p) (periplasm), EC 3.4.16.4
   H2O + Two linked disacharide pentapeptide and tripeptide murein units (uncrosslinked, middle of chain) → D-Alanine + Two linked disacharide tetrapeptide and tripeptide murein units (uncrosslinked, middle of chain)  (periplasm)
   Genes: G_CUJ69650__46__1 or G_CUI94763__46__1 or G_CUI94763__46__1 or G_CUJ18839__46__1
   MetaNetX MNXR143209

11. Murein crosslinking transpeptidase 1A:(A2pm->D-ala) (periplasm)
   Two linked disacharide pentapeptide murein units (uncrosslinked, middle of chain) → Two disacharide linked murein units, pentapeptide crosslinked tetrapeptide (A2pm->D-ala) (middle of chain) + D-Alanine  (periplasm)
   Genes: (G_CUJ18839__46__1 and G_CUJ33070__46__1 and G_CUJ43083__46__1) or (G_CUJ18839__46__1 and G_CUJ33070__46__1 and G_CUJ14272__46__1)
   MetaNetX MNXR101426

12. Murein D,D-carboxypeptidase (murein5px4p) (periplasm), EC 3.4.16.4
   H2O + Two disacharide linked murein units, pentapeptide crosslinked tetrapeptide (A2pm->D-ala) (middle of chain) → Two disacharide linked murein units, tetrapeptide corsslinked tetrapeptide (A2pm->D-ala) (middle of chain) + D-Alanine  (periplasm)
   Genes: G_CUJ69650__46__1 or G_CUI94763__46__1 or G_CUJ69650__46__1 or G_CUJ69650__46__1
   MetaNetX MNXR143206

13. Murein L,D-carboxypeptidase (murein5px4p) (periplasm), EC 3.4.17.13
   H2O + Two disacharide linked murein units, pentapeptide crosslinked tetrapeptide (A2pm->D-ala) (middle of chain) → Two disacharide linked murein units, tripeptide crosslinked tetrapeptide (A2pm->D-ala) (middle of chain) + D-Alanyl-D-alanine  (periplasm)
   Genes: G_CUI64005__46__1 or G_CUI70502__46__1
   MetaNetX MNXR143237

14. Murein L,D-carboxypeptidase (murein5px3p) (periplasm), EC 3.4.17.13
   H2O + Two disacharide linked murein units, pentapeptide corsslinked tripeptide (A2pm->A2pm) (middle of chain) → D-Alanyl-D-alanine + Two disacharide linked murein units, tripeptide crosslinked tripeptide (A2pm->A2pm) (middle of chain)  (periplasm)
   Genes: G_CUI64005__46__1 or G_CUI70502__46__1
   MetaNetX MNXR143241

Genes: G_CUJ69650__46__1, G_CUI94763__46__1, G_CUJ32982__46__1, G_CUJ52420__46__1, G_CUJ43083__46__1, G_CUI39569__46__1, G_CUJ14272__46__1, G_CUJ18839__46__1, G_CUI64005__46__1, G_CUI70502__46__1, G_CUJ33070__46__1

Subsystem: Murein Biosynthesis